Metabolic pathways - Castellaniella ginsengisoli (part 5 of 7)
KEGG pathway cgin01100
Organism: Castellaniella ginsengisoli (Prokaryotes > Bacteria > Betaproteobacteria > Castellaniella)
Projected from a reference pathway through KEGG orthologs, so not all of it need apply to this organism.

[C10-C20 isoprenoid biosynthesis, bacteria (module M00364, partly present)]
(1) Dimethylallyl diphosphate + Isopentenyl diphosphate <=> Geranyl diphosphate. Dimethylallyl diphosphate + Isopentenyl diphosphate <=> Diphosphate + Geranyl diphosphate (R01658, EC 2.5.1.1). Catalysed by farnesyl diphosphate synthase: ABRZ00_10005.
(2) Geranyl diphosphate + Isopentenyl diphosphate <=> trans,trans-Farnesyl diphosphate. Geranyl diphosphate + Isopentenyl diphosphate <=> Diphosphate + trans,trans-Farnesyl diphosphate (R02003, EC 2.5.1.10). Catalysed by farnesyl diphosphate synthase: ABRZ00_10005.
(3) trans,trans-Farnesyl diphosphate + Isopentenyl diphosphate <=> Geranylgeranyl diphosphate. Reaction R02061. No gene is listed for this step.

[UDP-Glc biosynthesis, Glc => UDP-Glc (module M00549, partly present)]
(1) alpha-D-Glucose <=> alpha-D-Glucose 6-phosphate. Reaction R01786 or R02189. No gene is listed for this step.
(2) alpha-D-Glucose 6-phosphate <=> D-Glucose 1-phosphate. D-Glucose 1-phosphate <=> alpha-D-Glucose 6-phosphate (R00959, EC 5.4.2.2). Catalysed by phosphomannomutase / phosphoglucomutase: ABRZ00_07860.
(3) D-Glucose 1-phosphate <=> UDP-glucose. UTP + D-Glucose 1-phosphate <=> Diphosphate + UDP-glucose (R00289, EC 2.7.7.9). Catalysed by UTP--glucose-1-phosphate uridylyltransferase: galU (ABRZ00_04380).

[Galactose degradation, Leloir pathway, galactose => alpha-D-glucose-1P (module M00632, partly present)]
(1) D-Galactose <=> alpha-D-Galactose (R10619, EC 5.1.3.3). Catalysed by aldose 1-epimerase: ABRZ00_03280.
(2) alpha-D-Galactose <=> alpha-D-Galactose 1-phosphate. Reaction R01092. No gene is listed for this step.
(3) alpha-D-Galactose 1-phosphate + UDP-glucose <=> UDP-alpha-D-galactose + D-Glucose 1-phosphate. Reaction R00955. No gene is listed for this step.
(4) UDP-alpha-D-galactose <=> UDP-glucose. UDP-glucose <=> UDP-alpha-D-galactose (R00291, EC 5.1.3.2). Catalysed by UDP-glucose 4-epimerase: galE (ABRZ00_06025).

[Hydroxyproline degradation, trans-4-hydroxy-L-proline => 2-oxoglutarate (module M00948, partly present)]
(1) Hydroxyproline <=> cis-4-Hydroxy-D-proline (R03296, EC 5.1.1.8). Catalysed by 4-hydroxyproline epimerase: ABRZ00_07185.
(2) cis-4-Hydroxy-D-proline <=> 1-Pyrroline-4-hydroxy-2-carboxylate. Reaction R11428. No gene is listed for this step.
(3) 1-Pyrroline-4-hydroxy-2-carboxylate <=> 2,5-Dioxopentanoate. Reaction R02280. No gene is listed for this step.
(4) 2,5-Dioxopentanoate <=> 2-Oxoglutarate. 2,5-Dioxopentanoate + NADP+ + H2O <=> 2-Oxoglutarate + NADPH + H+ (R00264, EC 1.2.1.26, 1.2.1.3). Catalysed by aldehyde dehydrogenase (NAD+): ABRZ00_04975; 2,5-dioxopentanoate dehydrogenase: ABRZ00_03285.

[GDP-DDmanHep biosynthesis, sedoheptulose-7P => GDP-DDmanHep (module M01028, partly present)]
(1) Sedoheptulose 7-phosphate <=> D-glycero-alpha-D-manno-Heptose 7-phosphate (R09769, EC 5.3.1.28). Catalysed by D-sedoheptulose 7-phosphate isomerase: ABRZ00_03615.
(2) D-glycero-alpha-D-manno-Heptose 7-phosphate <=> D-glycero-alpha-D-manno-Heptose 1,7-bisphosphate. Reaction R09770. No gene is listed for this step.
(3) D-glycero-alpha-D-manno-Heptose 1,7-bisphosphate <=> D-glycero-alpha-D-manno-Heptose 1-phosphate. D-glycero-alpha-D-manno-Heptose 1,7-bisphosphate + H2O <=> D-glycero-alpha-D-manno-Heptose 1-phosphate + Orthophosphate (R09771, EC 3.1.3.83). Catalysed by D-glycero-D-manno-heptose 1,7-bisphosphate phosphatase: gmhB.
(4) D-glycero-alpha-D-manno-Heptose 1-phosphate <=> GDP-D-glycero-alpha-D-manno-heptose. Reaction R09772. No gene is listed for this step.

[Dimethylsulfoniopropionate (DMSP) degradation, demethylation pathway, DMSP => methanethiol (module M00990, partly present)]
(1) S,S-Dimethyl-beta-propiothetin <=> 3-(Methylthio)propanoate. Reaction R10333. No gene is listed for this step.
(2) 3-(Methylthio)propanoate <=> 3-(Methylthio)propanoyl-CoA. ATP + 3-(Methylthio)propanoate + CoA <=> AMP + Diphosphate + 3-(Methylthio)propanoyl-CoA (R10820, EC 6.2.1.44). Catalysed by 3-(methylthio)propionyl---CoA ligase: ABRZ00_13560.
(3) 3-(Methylthio)propanoyl-CoA <=> 3-(Methylthio)acryloyl-CoA. 3-(Methylthio)propanoyl-CoA + Acceptor <=> 3-(Methylthio)acryloyl-CoA + Reduced acceptor (R11130, EC 1.3.99.41). Catalysed by 3-(methylsulfanyl)propanoyl-CoA dehydrogenase: ABRZ00_00970, ABRZ00_08955.
(4) 3-(Methylthio)acryloyl-CoA <=> Methanethiol + Acetaldehyde. Reaction R10936. No gene is listed for this step.

[Further reactions]
  3-Oxopropanoate <=> 3-Hydroxypropanoate. 3-Hydroxypropanoate + NADP+ <=> 3-Oxopropanoate + NADPH + H+ (R09289, EC 1.1.1.-). Catalysed by 3-hydroxy acid dehydrogenase / malonic semialdehyde reductase: ABRZ00_00370.
  3-Hydroxypropionyl-CoA <=> Propenoyl-CoA. 3-Hydroxypropionyl-CoA <=> Propenoyl-CoA + H2O (R03045, EC 4.2.1.17). Catalysed by enoyl-CoA hydratase: ABRZ00_06890; 3-hydroxyacyl-CoA dehydrogenase / enoyl-CoA hydratase / 3-hydroxybutyryl-CoA epimerase: ABRZ00_05555.
  Propanoyl-CoA <=> (S)-Methylmalonyl-CoA. ATP + Propanoyl-CoA + HCO3- <=> ADP + Orthophosphate + (S)-Methylmalonyl-CoA (R01859, EC 6.4.1.3). Catalysed by acetyl-CoA/propionyl-CoA/long-chain acyl-CoA carboxylase, biotin carboxylase, biotin carboxyl carrier protein: ABRZ00_09400.
  (3S)-Citramalyl-CoA <=> Acetyl-CoA + Pyruvate (R00237, EC 4.1.3.25). Catalysed by (S)-citramalyl-CoA lyase: ABRZ00_07775.
  2-Hydroxymuconate <=> gamma-Oxalocrotonate (R03966, EC 5.3.2.6). Catalysed by 4-oxalocrotonate tautomerase: ABRZ00_07150, ABRZ00_08715.
  2-Hydroxy-5-methyl-cis,cis-muconate <=> 2-Oxo-5-methyl-cis-muconate (R05389, EC 5.3.2.6). Catalysed by 4-oxalocrotonate tautomerase: ABRZ00_07150, ABRZ00_08715.
  3-Oxo-OPC8-CoA <=> OPC6-CoA. OPC6-CoA + Acetyl-CoA <=> CoA + 3-Oxo-OPC8-CoA (R07891, EC 2.3.1.16). Catalysed by acetyl-CoA acyltransferase: ABRZ00_05190, ABRZ00_05960.
  3-Oxo-OPC6-CoA <=> OPC4-CoA. OPC4-CoA + Acetyl-CoA <=> CoA + 3-Oxo-OPC6-CoA (R07895, EC 2.3.1.16). Catalysed by acetyl-CoA acyltransferase: ABRZ00_05190, ABRZ00_05960.
  3-Oxo-OPC4-CoA <=> (+)-7-Isojasmonic acid CoA. (+)-7-Isojasmonic acid CoA + Acetyl-CoA <=> CoA + 3-Oxo-OPC4-CoA (R07899, EC 2.3.1.16). Catalysed by acetyl-CoA acyltransferase: ABRZ00_05190, ABRZ00_05960.
  Acetoacetyl-CoA <=> (R)-3-Hydroxybutanoyl-CoA. (R)-3-Hydroxybutanoyl-CoA + NADP+ <=> Acetoacetyl-CoA + NADPH + H+ (R01977, EC 1.1.1.36). Catalysed by acetoacetyl-CoA reductase: ABRZ00_09840.
  2-Oxoglutarate <=> L-Glutamate. L-Glutamate + NADP+ + H2O <=> 2-Oxoglutarate + Ammonia + NADPH + H+ (R00248, EC 1.4.1.13, 1.4.1.3, 1.4.1.4). Catalysed by glutamate dehydrogenase (NAD(P)+): ABRZ00_03840; glutamate dehydrogenase (NADP+): gdhA (ABRZ00_00100); glutamate synthase (NADPH) large chain: ABRZ00_05810; glutamate synthase (NADPH) small chain: ABRZ00_05805.
  5'-Methylthioadenosine <=> 5-Methylthio-D-ribose. 5'-Methylthioadenosine + H2O <=> Adenine + 5-Methylthio-D-ribose (R01401, EC 3.2.2.9). Catalysed by adenosylhomocysteine nucleosidase: ABRZ00_03985.
  5'-Methylthioadenosine <=> S-Methyl-5-thio-D-ribose 1-phosphate. 5'-Methylthioadenosine + Orthophosphate <=> Adenine + S-Methyl-5-thio-D-ribose 1-phosphate (R01402, EC 2.4.2.28). Catalysed by purine-nucleoside/S-methyl-5'-thioadenosine phosphorylase / adenosine deaminase: pgeF.
  4-Methylthio-2-oxobutanoic acid <=> L-Methionine. 4-Methylthio-2-oxobutanoic acid + L-Glutamate <=> L-Methionine + 2-Oxoglutarate (R07396, EC 2.6.1.57). Catalysed by aromatic-amino-acid transaminase: ABRZ00_11290.
  Geranylgeranyl diphosphate <=> Prephytoene diphosphate. 2 Geranylgeranyl diphosphate <=> Diphosphate + Prephytoene diphosphate (R02065, EC 2.5.1.32). Catalysed by 15-cis-phytoene synthase: hpnD (ABRZ00_10090).
  Prephytoene diphosphate <=> 15-cis-Phytoene. Prephytoene diphosphate <=> Diphosphate + 15-cis-Phytoene (R04218, EC 2.5.1.32). Catalysed by 15-cis-phytoene synthase: hpnD.
  trans-Anhydromevalonate 5-phosphate <=> Isopentenyl phosphate. trans-Anhydromevalonate 5-phosphate <=> Isopentenyl phosphate + CO2 (R12895, EC 4.1.1.126). Catalysed by flavin prenyltransferase: ABRZ00_03895.
  5-Oxopentanoate <=> Glutarate. 5-Oxopentanoate + NAD+ + H2O <=> Glutarate + NADH + H+ (R02401, EC 1.2.1.20). Catalysed by succinate-semialdehyde dehydrogenase / glutarate-semialdehyde dehydrogenase: ABRZ00_03335, ABRZ00_09795.
  Glutarate <=> Glutaryl-CoA. Glutarate + Succinyl-CoA <=> Glutaryl-CoA + Succinate (R13035, EC 2.8.3.-). Catalysed by glutaryl-CoA transferase: ABRZ00_09790.
  Glutaryl-CoA <=> Crotonoyl-CoA. Glutaryl-CoA + Electron-transferring flavoprotein <=> Crotonoyl-CoA + Reduced electron-transferring flavoprotein + CO2 (R02488, EC 1.3.8.6). Catalysed by glutaryl-CoA dehydrogenase: ABRZ00_09785.
  Chorismate <=> Isochorismate (R01717, EC 5.4.4.2). Catalysed by isochorismate synthase: ABRZ00_05825.
  Delta1-Piperideine-2-carboxylate <=> L-Pipecolate. L-Pipecolate + NADP+ <=> Delta1-Piperideine-2-carboxylate + NADPH + H+ (R02203, EC 1.5.1.1). Catalysed by 1-piperideine-2-carboxylate/1-pyrroline-2-carboxylate reductase [NAD(P)H]: ABRZ00_08010.
  L-2-Aminoadipate 6-semialdehyde <=> L-2-Aminoadipate (R13037). Catalysed by L-aminoadipate-semialdehyde dehydrogenase: ABRZ00_07995.
  L-2-Aminoadipate <=> 2-Oxoadipate. L-2-Aminoadipate + 2-Oxoglutarate <=> 2-Oxoadipate + L-Glutamate (R01939, EC 2.6.1.39). Catalysed by 2-aminoadipate transaminase: ABRZ00_04525.
  2-Phosphoglycolate <=> Glycolate. 2-Phosphoglycolate + H2O <=> Glycolate + Orthophosphate (R01334, EC 3.1.3.18). Catalysed by phosphoglycolate phosphatase: ABRZ00_02020, ABRZ00_07095.
  Glycolate + Oxygen <=> Glyoxylate + Hydrogen peroxide (R00475, EC 1.1.3.15). Catalysed by glycolate dehydrogenase FAD-linked subunit: ABRZ00_00775; glycolate dehydrogenase FAD-binding subunit: glcE (ABRZ00_00770); glycolate dehydrogenase iron-sulfur subunit: glcF (ABRZ00_00765).
  Glyoxylate + L-Glutamate <=> 2-Oxoglutarate + Glycine. Glycine + 2-Oxoglutarate <=> Glyoxylate + L-Glutamate (R00372, EC 2.6.1.-). Catalysed by 2-aminoadipate transaminase: ABRZ00_04525.
  Glyoxylate <=> Glycine. L-Alanine + Glyoxylate <=> Pyruvate + Glycine (R00369, EC 2.6.1.-). Catalysed by 2-aminoadipate transaminase: ABRZ00_04525.
  Demethylmenaquinol <=> Menaquinol. Demethylmenaquinol + S-Adenosyl-L-methionine <=> Menaquinol + S-Adenosyl-L-homocysteine (R09736, EC 2.1.1.163). Catalysed by demethylmenaquinone methyltransferase / 2-methoxy-6-polyprenyl-1,4-benzoquinol methylase: ubiE.
  Cob(II)yrinate a,c diamide <=> Adenosyl cobyrinate a,c diamide. 2 ATP + 2 Cob(II)yrinate a,c diamide + [Reduced NADPH---hemoprotein reductase] <=> 2 Triphosphate + 2 Adenosyl cobyrinate a,c diamide + [Oxidized NADPH---hemoprotein reductase] (R12184, EC 2.5.1.17). Catalysed by cob(I)alamin adenosyltransferase: ABRZ00_04285.
  2-(1,2-Epoxy-1,2-dihydrophenyl)acetyl-CoA <=> 2-Oxepin-2(3H)-ylideneacetyl-CoA (R09837, EC 5.3.3.18). Catalysed by 2-(1,2-epoxy-1,2-dihydrophenyl)acetyl-CoA isomerase: ABRZ00_05185.
  3-Oxo-5,6-dehydrosuberyl-CoA <=> 5-Carboxy-2-pentenoyl-CoA. 3-Oxo-5,6-dehydrosuberyl-CoA + CoA <=> 5-Carboxy-2-pentenoyl-CoA + Acetyl-CoA (R09839, EC 2.3.1.223). Catalysed by 2-(1,2-epoxy-1,2-dihydrophenyl)acetyl-CoA isomerase: ABRZ00_05185.
  5-Carboxy-2-pentenoyl-CoA <=> (3S)-3-Hydroxyadipyl-CoA. 5-Carboxy-2-pentenoyl-CoA + H2O <=> (3S)-3-Hydroxyadipyl-CoA (R06942, EC 4.2.1.17). Catalysed by enoyl-CoA hydratase: ABRZ00_06890; 3-hydroxyacyl-CoA dehydrogenase / enoyl-CoA hydratase / 3-hydroxybutyryl-CoA epimerase: ABRZ00_05555.
  (3S)-3-Hydroxyadipyl-CoA <=> 3-Oxoadipyl-CoA. (3S)-3-Hydroxyadipyl-CoA + NAD+ <=> 3-Oxoadipyl-CoA + NADH + H+ (R06941, EC 1.1.1.157, 1.1.1.35). Catalysed by 3-hydroxybutyryl-CoA dehydrogenase: ABRZ00_04875; 3-hydroxyacyl-CoA dehydrogenase / enoyl-CoA hydratase / 3-hydroxybutyryl-CoA epimerase: ABRZ00_05555.
  3-Oxoadipyl-CoA <=> Succinyl-CoA. Succinyl-CoA + Acetyl-CoA <=> CoA + 3-Oxoadipyl-CoA (R00829, EC 2.3.1.16). Catalysed by acetyl-CoA acyltransferase: ABRZ00_05190, ABRZ00_05960.
  3,4-Dihydroxy-L-phenylalanine <=> 4,5-seco-Dopa. 3,4-Dihydroxy-L-phenylalanine + Oxygen <=> 4,5-seco-Dopa (R08836, EC 1.13.11.-). Catalysed by 4,5-DOPA dioxygenase extradiol: ygiD (ABRZ00_01455).
  Coproporphyrin III <=> Fe-coproporphyrin III. Fe-coproporphyrin III + 2 H+ <=> Coproporphyrin III + Fe2+ (R11329, EC 4.99.1.9). Catalysed by protoporphyrin/coproporphyrin ferrochelatase: hemH.
  D-Mannose 6-phosphate <=> D-Mannose 1-phosphate (R01818, EC 5.4.2.8). Catalysed by phosphomannomutase / phosphoglucomutase: ABRZ00_07860.
  Anthraniloyl-CoA <=> 2-Methylquinolin-4-ol. Anthraniloyl-CoA + 2 Malonyl-CoA <=> 2-Methylquinolin-4-ol + 3 CO2 + 3 CoA (R12049, EC 2.3.1.-). Catalysed by acyl carrier protein: acpP (ABRZ00_01975).
  Indoleglycerol phosphate <=> Indole. Indoleglycerol phosphate <=> Indole + D-Glyceraldehyde 3-phosphate (R02340, EC 4.2.1.20). Catalysed by tryptophan synthase alpha chain: trpA; tryptophan synthase beta chain: trpB.
  L-2-Amino-6-oxoheptanedioate <=> meso-2,6-Diaminoheptanedioate. meso-2,6-Diaminoheptanedioate + NADP+ + H2O <=> L-2-Amino-6-oxoheptanedioate + Ammonia + NADPH + H+ (R02755, EC 1.4.1.16). Catalysed by diaminopimelate dehydrogenase: ABRZ00_01090.
  Acetate <=> Acetyl-CoA. ATP + Acetate + CoA <=> AMP + Diphosphate + Acetyl-CoA (R00235, EC 6.2.1.1). Catalysed by acetyl-CoA synthetase: acs (ABRZ00_01820), ABRZ00_02655, acs (ABRZ00_13180).
  5,10-Methylenetetrahydrofolate <=> 5-Methyltetrahydrofolate. 5-Methyltetrahydrofolate + NAD+ <=> 5,10-Methylenetetrahydrofolate + NADH + H+ (R07168, EC 1.5.1.54). Catalysed by methylenetetrahydrofolate reductase (NADH): metF (ABRZ00_04145).
  Thiamin monophosphate <=> Thiamine. Thiamin monophosphate + H2O <=> Thiamine + Orthophosphate (R02135, EC 3.1.3.100). Catalysed by ribosome biogenesis GTPase / thiamine phosphate phosphatase: rsgA (ABRZ00_00930).
  UDP-N-acetyl-alpha-D-glucosamine <=> UDP-2-acetamido-2,6-dideoxy-beta-L-arabino-hexos-4-ulose. UDP-N-acetyl-alpha-D-glucosamine <=> UDP-2-acetamido-2,6-dideoxy-beta-L-arabino-hexos-4-ulose + H2O (R09697, EC 4.2.1.115). Catalysed by UDP-N-acetylglucosamine 4,6-dehydratase: pseB (ABRZ00_06095).
  2-trans,6-trans-Farnesal <=> Farnesoic acid. 2-trans,6-trans-Farnesal + NAD+ + H2O <=> Farnesoic acid + NADH + H+ (R08146, EC 1.2.1.3). Catalysed by aldehyde dehydrogenase (NAD+): ABRZ00_04975.
  Amylose <=> Starch (R02110, EC 2.4.1.18). Catalysed by 1,4-alpha-glucan branching enzyme: glgB (ABRZ00_11245).
  Starch <=> Maltodextrin. Starch + n H2O <=> (n+1) Maltodextrin (R11261, EC 3.2.1.68). Catalysed by isoamylase: glgX (ABRZ00_11250).
  L-Threonine <=> 2-Oxobutanoate. L-Threonine <=> 2-Oxobutanoate + Ammonia (R00996, EC 4.3.1.19). Catalysed by threonine dehydratase: ilvA (ABRZ00_03530).
  S-Adenosyl-L-homocysteine <=> S-Ribosyl-L-homocysteine. S-Adenosyl-L-homocysteine + H2O <=> S-Ribosyl-L-homocysteine + Adenine (R00194, EC 3.2.2.9). Catalysed by adenosylhomocysteine nucleosidase: ABRZ00_03985.
  Ammonia <=> L-Glutamine. ATP + L-Glutamate + Ammonia <=> ADP + Orthophosphate + L-Glutamine (R00253, EC 6.3.1.2). Catalysed by glutamine synthetase: glnA (ABRZ00_11885).
  Very-long-chain acyl-CoA <=> Very-long-chain alpha-carboxyacyl-CoA. ATP + Very-long-chain acyl-CoA + HCO3- <=> ADP + Orthophosphate + Very-long-chain alpha-carboxyacyl-CoA (R13256, EC 6.4.1.-). Catalysed by acetyl-CoA/propionyl-CoA/long-chain acyl-CoA carboxylase, biotin carboxylase, biotin carboxyl carrier protein: ABRZ00_09400.
  (2R)-3-Sulfolactate <=> 3-Sulfopyruvate. (2R)-3-Sulfolactate + NAD+ <=> 3-Sulfopyruvate + NADH + H+ (R07136, EC 1.1.1.37). Catalysed by malate dehydrogenase: ABRZ00_09575.
  L-Arginine <=> L-Ornithine + Urea. L-Arginine + H2O <=> L-Ornithine + Urea (R00551, EC 3.5.3.1). Catalysed by arginase: rocF (ABRZ00_00105).
  3-Oxopropanoate <=> Acetyl-CoA. 3-Oxopropanoate + CoA + NAD+ <=> Acetyl-CoA + CO2 + NADH + H+ (R00705, EC 1.2.1.18, 1.2.1.27). Catalysed by malonate-semialdehyde dehydrogenase (acetylating) / methylmalonate-semialdehyde dehydrogenase: ABRZ00_01875.
  3-Oxopropanoate <=> Acetyl-CoA. 3-Oxopropanoate + CoA + NADP+ <=> Acetyl-CoA + CO2 + NADPH + H+ (R00706, EC 1.2.1.18). Catalysed by malonate-semialdehyde dehydrogenase (acetylating) / methylmalonate-semialdehyde dehydrogenase: ABRZ00_01875.
  2-Hydroxy-5-carboxymethylmuconate semialdehyde <=> 5-Carboxymethyl-2-hydroxymuconate. 2-Hydroxy-5-carboxymethylmuconate semialdehyde + NAD+ + H2O <=> 5-Carboxymethyl-2-hydroxymuconate + NADH + H+ (R04418, EC 1.1.1.312). Catalysed by 2-hydroxy-4-carboxymuconate semialdehyde hemiacetal dehydrogenase: ABRZ00_13655.
  Acetoacetate <=> (R)-3-Hydroxybutanoate. (R)-3-Hydroxybutanoate + NAD+ <=> Acetoacetate + NADH + H+ (R01361, EC 1.1.1.30). Catalysed by 3-hydroxybutyrate dehydrogenase: ABRZ00_09210.
  L-Serine <=> Pyruvate. L-Serine <=> Pyruvate + Ammonia (R00220, EC 4.3.1.17, 4.3.1.19). Catalysed by L-serine dehydratase: ABRZ00_02935; threonine dehydratase: ilvA.
  3-Aminopropanal <=> beta-Alanine. 3-Aminopropanal + NAD+ + H2O <=> beta-Alanine + NADH + H+ (R00904, EC 1.2.1.3). Catalysed by aldehyde dehydrogenase (NAD+): ABRZ00_04975.
  8-Amino-7-(carboxyamino)nonanoate <=> Dethiobiotin. 8-Amino-7-(carboxyamino)nonanoate + ATP <=> Dethiobiotin + ADP + Orthophosphate (R12934, EC 6.3.3.3). Catalysed by dethiobiotin synthetase: ABRZ00_09420, bioD.
  1D-myo-Inositol 3-phosphate <=> myo-Inositol. 1D-myo-Inositol 3-phosphate + H2O <=> myo-Inositol + Orthophosphate (R01187, EC 3.1.3.25). Catalysed by myo-inositol-1(or 4)-monophosphatase: ABRZ00_02465, ABRZ00_07655.
  L-Arginine <=> Agmatine. L-Arginine <=> Agmatine + CO2 (R00566, EC 4.1.1.19). Catalysed by arginine decarboxylase: ABRZ00_08685.
  N4-Acetylaminobutanal <=> 4-Acetamidobutanoate. N4-Acetylaminobutanal + NAD+ + H2O <=> 4-Acetamidobutanoate + NADH + H+ (R05050, EC 1.2.1.3). Catalysed by aldehyde dehydrogenase (NAD+): ABRZ00_04975.
  gamma-Glutamyl-gamma-aminobutyraldehyde <=> 4-(L-gamma-Glutamylamino)butanoate. gamma-Glutamyl-gamma-aminobutyraldehyde + NAD+ + H2O <=> 4-(L-gamma-Glutamylamino)butanoate + NADH + H+ (R07417, EC 1.2.1.99). Catalysed by 4-(gamma-glutamylamino)butanal dehydrogenase: ABRZ00_07175.
  gamma-Glutamyl-gamma-aminobutyraldehyde <=> 4-(L-gamma-Glutamylamino)butanoate. gamma-Glutamyl-gamma-aminobutyraldehyde + NADP+ + H2O <=> 4-(L-gamma-Glutamylamino)butanoate + NADPH + H+ (R07418, EC 1.2.1.99). Catalysed by 4-(gamma-glutamylamino)butanal dehydrogenase: ABRZ00_07175.
  6-Phospho-D-gluconate <=> 2-Dehydro-3-deoxy-6-phospho-D-gluconate. 6-Phospho-D-gluconate <=> 2-Dehydro-3-deoxy-6-phospho-D-gluconate + H2O (R02036, EC 4.2.1.12). Catalysed by phosphogluconate dehydratase: edd (ABRZ00_02245).
  (S)-Malate <=> Pyruvate + CO2. (S)-Malate + NADP+ <=> Pyruvate + CO2 + NADPH + H+ (R00216, EC 1.1.1.40). Catalysed by malate dehydrogenase (oxaloacetate-decarboxylating)(NADP+): ABRZ00_08575, ABRZ00_09715.
  1-Acyl-sn-glycerol 3-phosphate <=> Phosphatidate. Phosphatidate + CoA <=> 1-Acyl-sn-glycerol 3-phosphate + Acyl-CoA (R02241, EC 2.3.1.51). Catalysed by 1-acyl-sn-glycerol-3-phosphate acyltransferase: ABRZ00_06615, ABRZ00_07750.
  (S)-1-Pyrroline-5-carboxylate <=> L-Proline. L-Proline + NAD+ <=> (S)-1-Pyrroline-5-carboxylate + NADH + H+ (R01248, EC 1.5.1.2). Catalysed by pyrroline-5-carboxylate reductase: proC.
  Prephenate <=> 3-(4-Hydroxyphenyl)pyruvate. Prephenate + NAD+ <=> 3-(4-Hydroxyphenyl)pyruvate + CO2 + NADH + H+ (R01728, EC 1.3.1.12). Catalysed by prephenate dehydrogenase: ABRZ00_01045.
  Prephenate <=> L-Arogenate. Oxaloacetate + L-Arogenate <=> L-Aspartate + Prephenate (R01731, EC 2.6.1.57). Catalysed by aromatic-amino-acid transaminase: ABRZ00_11290.
  L-Arogenate <=> L-Phenylalanine. L-Arogenate <=> L-Phenylalanine + H2O + CO2 (R00691, EC 4.2.1.51). Catalysed by chorismate mutase / prephenate dehydratase: pheA.
  D-Glucose 1-phosphate <=> D-Glucose 6-phosphate (R08639, EC 5.4.2.2). Catalysed by phosphomannomutase / phosphoglucomutase: ABRZ00_07860.
  Hexadecanoic acid <=> Palmitoyl-CoA. ATP + Hexadecanoic acid + CoA <=> AMP + Palmitoyl-CoA + Diphosphate (R01280, EC 6.2.1.3). Catalysed by long-chain-fatty-acid---CoA ligase: ABRZ00_03790, ABRZ00_05175, ABRZ00_05535.
  Ubiquinone + NADH + H+ => Ubiquinol + NAD+. Ubiquinone + NADH + H+ + 4 H+ <=> Ubiquinol + NAD+ + 4 H+ (R11945, EC 7.1.1.2). Catalysed by NADH-quinone oxidoreductase subunit E: nuoE (ABRZ00_02350); NADH-quinone oxidoreductase subunit F: nuoF (ABRZ00_02345); NADH-quinone oxidoreductase subunit G: nuoG (ABRZ00_02340); NADH-quinone oxidoreductase subunit H: nuoH (ABRZ00_02335); NADH-quinone oxidoreductase subunit I: nuoI (ABRZ00_02330); NADH-quinone oxidoreductase subunit J: ABRZ00_02325; NADH-quinone oxidoreductase subunit K: nuoK (ABRZ00_02320); NADH-quinone oxidoreductase subunit L: nuoL (ABRZ00_02315); NADH-quinone oxidoreductase subunit M: ABRZ00_02310; NADH-quinone oxidoreductase subunit N: nuoN (ABRZ00_02305).
  D-Ribose 5-phosphate <=> 5-Phospho-alpha-D-ribose 1-diphosphate. ATP + D-Ribose 5-phosphate <=> AMP + 5-Phospho-alpha-D-ribose 1-diphosphate (R01049, EC 2.7.6.1). Catalysed by ribose-phosphate pyrophosphokinase: ABRZ00_07900.
  2-Oxoadipate <=> Glutaryl-CoA. 2-Oxoadipate + CoA + NAD+ <=> Glutaryl-CoA + CO2 + NADH + H+ (R01933, EC 1.2.1.-). Catalysed by dihydrolipoyl dehydrogenase: lpdA, ABRZ00_12380; 2-oxoglutarate dehydrogenase E2 component (dihydrolipoamide succinyltransferase): odhB.
  Malonyl-[acyl-carrier protein] + Hexadecanoyl-[acp] <=> 3-Oxostearoyl-[acp]. Hexadecanoyl-[acp] + Malonyl-[acyl-carrier protein] <=> 3-Oxostearoyl-[acp] + Acyl-carrier protein + CO2 (R07762, EC 2.3.1.179, 2.3.1.41). Catalysed by 3-oxoacyl-[acyl-carrier-protein] synthase I: fabB; 3-oxoacyl-[acyl-carrier-protein] synthase II: fabF.
  3-Oxostearoyl-[acp] <=> (3R)-3-Hydroxyoctadecanoyl-[acyl-carrier protein]. 3-Oxostearoyl-[acp] + NADPH + H+ <=> (3R)-3-Hydroxyoctadecanoyl-[acyl-carrier protein] + NADP+ (R07763, EC 1.1.1.100). Catalysed by 3-oxoacyl-[acyl-carrier protein] reductase: fabG, ABRZ00_04980, ABRZ00_10105.
  (3R)-3-Hydroxyoctadecanoyl-[acyl-carrier protein] <=> (2E)-Octadecenoyl-[acp]. (3R)-3-Hydroxyoctadecanoyl-[acyl-carrier protein] <=> (2E)-Octadecenoyl-[acp] + H2O (R07764, EC 2.3.1.-, 4.2.1.-). Catalysed by 3-hydroxyacyl-[acyl-carrier-protein] dehydratase: fabZ.
  (2E)-Octadecenoyl-[acp] <=> Octadecanoyl-[acyl-carrier protein]. (2E)-Octadecenoyl-[acp] + NADH + H+ <=> Octadecanoyl-[acyl-carrier protein] + NAD+ (R07765, EC 1.3.1.9). Catalysed by enoyl-[acyl-carrier protein] reductase I: fabI.
  Retinol <=> Retinal. Retinol + NAD+ <=> Retinal + NADH + H+ (R02124, EC 1.1.1.1). Catalysed by S-(hydroxymethyl)glutathione dehydrogenase / alcohol dehydrogenase: ABRZ00_08040.
  CoA <=> Acyl-carrier protein. CoA + Apo-[acyl-carrier protein] <=> Adenosine 3',5'-bisphosphate + Acyl-carrier protein (R01625, EC 2.7.8.7, 2.7.8.-). Catalysed by holo-[acyl-carrier protein] synthase: acpS (ABRZ00_00915); 4'-phosphopantetheinyl transferase: ABRZ00_05850.
  Acetyl-CoA <=> Malonyl-CoA. Malonyl-CoA <=> Acetyl-CoA + CO2 (R00233, EC 4.1.1.9). Catalysed by malonyl-CoA decarboxylase: ABRZ00_09225.
  Acetoacetyl-CoA <=> (S)-3-Hydroxybutanoyl-CoA. (S)-3-Hydroxybutanoyl-CoA + NADP+ <=> Acetoacetyl-CoA + NADPH + H+ (R01976, EC 1.1.1.157). Catalysed by 3-hydroxybutyryl-CoA dehydrogenase: ABRZ00_04875.
  (S)-3-Hydroxybutanoyl-CoA <=> (R)-3-Hydroxybutanoyl-CoA (R03276, EC 5.1.2.3). Catalysed by 3-hydroxyacyl-CoA dehydrogenase / enoyl-CoA hydratase / 3-hydroxybutyryl-CoA epimerase: ABRZ00_05555.
  (R)-3-Hydroxybutanoyl-CoA <=> Poly-beta-hydroxybutyrate. n (R)-3-Hydroxybutanoyl-CoA <=> Poly-beta-hydroxybutyrate + n CoA (R04254, EC 2.3.1.304). Catalysed by poly[(R)-3-hydroxyalkanoate] polymerase subunit PhaC: phaC (ABRZ00_09835).
  Poly-beta-hydroxybutyrate <=> (R)-3-((R)-3-Hydroxybutanoyloxy)butanoate. Poly-beta-hydroxybutyrate + H2O <=> Poly[(R)-3-hydroxybutanoate]x + (R)-3-((R)-3-Hydroxybutanoyloxy)butanoate (R05118, EC 3.1.1.75). Catalysed by poly(3-hydroxybutyrate) depolymerase: phaZ (ABRZ00_02065).
  3-Oxopropanoate <=> beta-Alanine. L-Alanine + 3-Oxopropanoate <=> Pyruvate + beta-Alanine (R00907, EC 2.6.1.18). Catalysed by beta-alanine--pyruvate transaminase: ABRZ00_01780.
  3-Oxopropanoate <=> beta-Alanine. beta-Alanine + 2-Oxoglutarate <=> 3-Oxopropanoate + L-Glutamate (R00908, EC 2.6.1.19). Catalysed by 4-aminobutyrate aminotransferase: gabT.
  Propanoyl-CoA <=> Propanoyl phosphate. Propanoyl-CoA + Orthophosphate <=> Propanoyl phosphate + CoA (R00921, EC 2.3.1.8). Catalysed by phosphate acetyltransferase: ABRZ00_09805.
  Methylmalonate <=> (R)-Methylmalonyl-CoA. Methylmalonate + CoA + ATP <=> (R)-Methylmalonyl-CoA + AMP + Diphosphate (R03383, EC 6.2.1.-). Catalysed by malonyl-CoA/methylmalonyl-CoA synthetase: ABRZ00_09235.
  Propanoyl-CoA <=> 2-Methylacetoacetyl-CoA. Propanoyl-CoA + Acetyl-CoA <=> CoA + 2-Methylacetoacetyl-CoA (R00927, EC 2.3.1.16). Catalysed by acetyl-CoA acyltransferase: ABRZ00_05190, ABRZ00_05960.
  Propanoyl-CoA <=> Enzyme N6-(S-propyldihydrolipoyl)lysine. Propanoyl-CoA + Enzyme N6-(dihydrolipoyl)lysine <=> CoA + Enzyme N6-(S-propyldihydrolipoyl)lysine (R10998, EC 2.3.1.168). Catalysed by 2-oxoisovalerate dehydrogenase E2 component (dihydrolipoyl transacylase): ABRZ00_11435.
  2,5-Dichloro-4-oxohex-2-enedioate <=> 2,5-Dichloro-carboxymethylenebut-2-en-4-olide. 2,5-Dichloro-carboxymethylenebut-2-en-4-olide + H2O <=> 2,5-Dichloro-4-oxohex-2-enedioate (R06835, EC 3.1.1.45). Catalysed by carboxymethylenebutenolidase: ABRZ00_01535, yghX (ABRZ00_01775).
  L-Glutamate <=> L-Glutamine. L-Glutamine + H2O <=> L-Glutamate + Ammonia (R00256, EC 6.3.5.5). Catalysed by carbamoyl-phosphate synthase large subunit: carB, ABRZ00_11700; carbamoyl-phosphate synthase small subunit: carA.
  L-Glutamate <=> D-Glutamate (R00260, EC 5.1.1.3). Catalysed by glutamate racemase: murI (ABRZ00_04110).
  2-Oxoglutarate <=> L-Glutamate. 2 L-Glutamate + NADP+ <=> L-Glutamine + 2-Oxoglutarate + NADPH + H+ (R00114, EC 1.4.1.13). Catalysed by glutamate synthase (NADPH) large chain: ABRZ00_05810; glutamate synthase (NADPH) small chain: ABRZ00_05805.
  L-Glutamate <=> (S)-1-Pyrroline-5-carboxylate. (S)-1-Pyrroline-5-carboxylate + NAD+ + 2 H2O <=> L-Glutamate + NADH + H+ (R00707, EC 1.2.1.88). Catalysed by RHH-type transcriptional regulator, proline utilization regulon repressor / proline dehydrogenase / delta 1-pyrroline-5-carboxylate dehydrogenase: putA.
  2-Oxoglutarate <=> L-Glutamate. L-Glutamate + NAD+ + H2O <=> 2-Oxoglutarate + Ammonia + NADH + H+ (R00243, EC 1.4.1.3). Catalysed by glutamate dehydrogenase (NAD(P)+): ABRZ00_03840.
  Glyoxylate <=> 2-Hydroxy-3-oxopropanoate. 2 Glyoxylate <=> 2-Hydroxy-3-oxopropanoate + CO2 (R00013, EC 4.1.1.47). Catalysed by tartronate-semialdehyde synthase: gcl (ABRZ00_05080).
  L-erythro-4-Hydroxyglutamate <=> L-1-Pyrroline-3-hydroxy-5-carboxylate. L-1-Pyrroline-3-hydroxy-5-carboxylate + NAD+ + 2 H2O <=> L-erythro-4-Hydroxyglutamate + NADH + H+ (R04444, EC 1.2.1.88). Catalysed by RHH-type transcriptional regulator, proline utilization regulon repressor / proline dehydrogenase / delta 1-pyrroline-5-carboxylate dehydrogenase: putA.
  L-erythro-4-Hydroxyglutamate <=> L-1-Pyrroline-3-hydroxy-5-carboxylate. L-1-Pyrroline-3-hydroxy-5-carboxylate + NADP+ + 2 H2O <=> L-erythro-4-Hydroxyglutamate + NADPH + H+ (R04445, EC 1.2.1.88). Catalysed by RHH-type transcriptional regulator, proline utilization regulon repressor / proline dehydrogenase / delta 1-pyrroline-5-carboxylate dehydrogenase: putA.
  L-erythro-4-Hydroxyglutamate <=> L-4-Hydroxyglutamate semialdehyde. L-erythro-4-Hydroxyglutamate + NADH + H+ <=> L-4-Hydroxyglutamate semialdehyde + NAD+ + H2O (R05051, EC 1.2.1.88). Catalysed by RHH-type transcriptional regulator, proline utilization regulon repressor / proline dehydrogenase / delta 1-pyrroline-5-carboxylate dehydrogenase: putA.
  Glyoxylate <=> Glycolate. Glycolate + Acceptor <=> Glyoxylate + Reduced acceptor (R00476, EC 1.1.99.14). Catalysed by glycolate dehydrogenase FAD-linked subunit: ABRZ00_00775; glycolate dehydrogenase FAD-binding subunit: glcE; glycolate dehydrogenase iron-sulfur subunit: glcF.
  Hydroxypyruvate <=> 2-Hydroxy-3-oxopropanoate (R01394, EC 5.3.1.22). Catalysed by hydroxypyruvate isomerase: hyi (ABRZ00_05085).
  Glycine <=> L-2-Amino-3-oxobutanoic acid. Acetyl-CoA + Glycine <=> CoA + L-2-Amino-3-oxobutanoic acid (R00371, EC 2.3.1.29). Catalysed by glycine C-acetyltransferase: ABRZ00_03855.
  L-Threonine <=> L-2-Amino-3-oxobutanoic acid. L-Threonine + NAD+ <=> L-2-Amino-3-oxobutanoic acid + NADH + H+ (R01465, EC 1.1.1.103). Catalysed by threonine 3-dehydrogenase: tdh (ABRZ00_03850).
  Pyruvate <=> (S)-Lactate. (S)-Lactate + 2 Ferricytochrome c <=> Pyruvate + 2 Ferrocytochrome c + 2 H+ (R00196, EC 1.1.2.3). Catalysed by L-lactate dehydrogenase (cytochrome): ABRZ00_02390, lldD (ABRZ00_07085).
  Acetate <=> Acetyl adenylate. ATP + Acetate <=> Diphosphate + Acetyl adenylate (R00316, EC 6.2.1.1). Catalysed by acetyl-CoA synthetase: acs, ABRZ00_02655.
  Acetyl adenylate <=> Acetyl-CoA. Acetyl adenylate + CoA <=> AMP + Acetyl-CoA (R00236, EC 6.2.1.1). Catalysed by acetyl-CoA synthetase: acs, ABRZ00_02655.
  Acetaldehyde <=> Acetate. Acetaldehyde + NAD+ + H2O <=> Acetate + NADH + H+ (R00710, EC 1.2.1.3). Catalysed by aldehyde dehydrogenase (NAD+): ABRZ00_04975.
  Acetaldehyde <=> Acetate. Acetaldehyde + NADP+ + H2O <=> Acetate + NADPH + H+ (R00711, EC 1.2.1.-). Catalysed by aldehyde dehydrogenase: ABRZ00_13775.
  Pyruvate <=> (R)-Lactate. (R)-Lactate + 2 Ferricytochrome c <=> Pyruvate + 2 Ferrocytochrome c + 2 H+ (R00197, EC 1.1.2.4). Catalysed by D-lactate dehydrogenase (cytochrome): ABRZ00_00780, ABRZ00_07070.
  Acetyl phosphate <=> Acetate. Acetyl phosphate + H2O <=> Acetate + Orthophosphate (R00317, EC 3.6.1.7). Catalysed by acylphosphatase: ABRZ00_12095.
  Pyruvate <=> Acetyl-CoA. Pyruvate + CoA + NAD+ <=> Acetyl-CoA + CO2 + NADH + H+ (R00209, EC 1.2.1.104). Catalysed by pyruvate dehydrogenase E1 component: aceE (ABRZ00_12350); dihydrolipoyl dehydrogenase: lpdA, ABRZ00_12380; pyruvate dehydrogenase E2 component (dihydrolipoyllysine-residue acetyltransferase): aceF (ABRZ00_12345).
  Pyruvate <=> L-Cysteine. L-Cysteine + H2O <=> Hydrogen sulfide + Pyruvate + Ammonia (R00782, EC 4.4.1.13). Catalysed by cysteine-S-conjugate beta-lyase: ABRZ00_04820.
  L-Cystine <=> Thiocysteine. L-Cystine + H2O <=> Pyruvate + Ammonia + Thiocysteine (R02408, EC 4.4.1.13). Catalysed by cysteine-S-conjugate beta-lyase: ABRZ00_04820.
  D-Alanine <=> D-Alanyl-D-alanine. ATP + 2 D-Alanine <=> ADP + Orthophosphate + D-Alanyl-D-alanine (R01150, EC 6.3.2.4). Catalysed by D-alanine-D-alanine ligase: ABRZ00_07595.
  Pyruvate <=> Mercaptopyruvate. Mercaptopyruvate + Thioredoxin <=> Hydrogen sulfide + Pyruvate + Thioredoxin disulfide (R03105, EC 2.8.1.2). Catalysed by thiosulfate/3-mercaptopyruvate sulfurtransferase: ABRZ00_09990, ABRZ00_13910.
  L-Cysteine + [Enzyme]-cysteine <=> [Enzyme]-S-sulfanylcysteine. [Enzyme]-cysteine + L-Cysteine <=> [Enzyme]-S-sulfanylcysteine + L-Alanine (R07460, EC 2.8.1.7). Catalysed by cysteine desulfurase: ABRZ00_11310.
